Streptomycin biosynthesis in Bacillus amyloliquefaciens subsp. plantarum CAU B946
Subsystem of Path2Models BMID000000140724, a genome-scale metabolic model of Bacillus amyloliquefaciens subsp. plantarum CAU B946. It holds 8 reactions and 9 genes.
The model assigns no subsystems; reactions are grouped by the KEGG pathway of their KEGG reaction, so a group may be only a fragment of its pathway. Arrows are two-way because the pipeline did not curate directions.

1. ATP:D-glucose 6-phosphotransferase, EC 2.7.1.1, 2.7.1.2
   H(+) + beta-D-glucose 6-phosphate(2-) + ADP ⇌ ATP + D-glucopyranose  (intracellular)
   Genes: BACAU_2330

2. 1D-myo-Inositol 3-phosphate phosphohydrolase, EC 3.1.3.25
   H2O + 1D-myo-inositol 3-phosphate(2-) ⇌ myo-inositol + phosphate  (intracellular)
   Genes: BACAU_0161 or BACAU_1427

3. myo-Inositol:NAD+ 2-oxidoreductase, EC 1.1.1.18
   H(+) + NADH(2-) + 2,4,6/3,5-pentahydroxycyclohexanone ⇌ myo-inositol + NAD(+)  (intracellular)
   Genes: BACAU_3686

4. dTDP-6-deoxy-L-talose:NADP+ 4-oxidoreductase, EC 1.1.1.133, 1.1.1.134
   H(+) + dTDP-4-dehydro-6-deoxy-L-mannose(2-) + NADPH ⇌ NADP(+) + dTDP-6-deoxy-beta-L-mannose  (intracellular)
   Genes: BACAU_3531

5. dTDP-4-dehydro-6-deoxy-D-glucose 3,5-epimerase, EC 5.1.3.13
   dTDP-4-dehydro-6-deoxy-L-mannose(2-) ⇌ dTDP-4-dehydro-6-deoxy-alpha-D-glucose  (intracellular)
   Genes: BACAU_3530

6. dTDPglucose 4,6-hydro-lyase, EC 4.2.1.46
   H2O + dTDP-4-dehydro-6-deoxy-alpha-D-glucose ⇌ dTDP-alpha-D-glucose  (intracellular)
   Genes: BACAU_3532

7. dTTP:alpha-D-glucose-1-phosphate thymidylyltransferase, EC 2.7.7.24, 2.7.7.33
   H(+) + diphosphate(3-) + dTDP-alpha-D-glucose ⇌ H(+) + dTTP(3-) + alpha-D-glucose 1-phosphate(2-)  (intracellular)
   Genes: BACAU_3533

8. alpha-D-Glucose 1-phosphate 1,6-phosphomutase, EC 5.4.2.2, 5.4.2.5
   beta-D-glucose 6-phosphate(2-) ⇌ alpha-D-glucose 1-phosphate(2-)  (intracellular)
   Genes: BACAU_0917